One carbon pool by folate in Gardnerella sp. 26-12
Subsystem of 1841133.4 (emmamglass/bacterialvaginosis_interactions), a genome-scale metabolic model of Gardnerella sp. 26-12. It holds 14 reactions and 9 genes.
The model file names no subsystems; reactions are grouped by the subsystem or pathway that their identifiers have in BiGG, VMH, KEGG or MetaCyc, so a group may be only a fragment of its pathway.
The model names genes by KEGG entries, such as lpil:LIP_0154. These are probably homologs, not this organism's own genes.

- 5-Formyltetrahydrofolate + ATP → ADP + Phosphate + 5-10-Methenyltetrahydrofolate in the cytosol. 5-Formyltetrahydrofolate Cyclo-Ligase (EC 6.3.3.2), encoded by lpil:LIP_0154.
- Tetrahydrofolate + N-Formyl-GAR + 2 H+ ⇌ 5-10-Methenyltetrahydrofolate + H2O + GAR in the cytosol. N2-Formyl-N1-(5-phospho-D-ribosyl)glycinamide formyltransferase (EC 2.1.2.2), encoded by gva:HMPREF0424_1029.
- H+ + 10-Formyltetrahydrofolate ⇌ H2O + 5-10-Methenyltetrahydrofolate in the cytosol. Methenyltetrahydrofolate Cyclohydrolase (EC 3.5.4.9), encoded by gva:HMPREF0424_0600.
- NADPH + 5-10-Methenyltetrahydrofolate ⇌ 5-10-Methylenetetrahydrofolate + NADP in the cytosol. Methylenetetrahydrofolate Dehydrogenase (Nadp+) (EC 1.5.1.5), encoded by gva:HMPREF0424_0600.
- NADH + H+ + 5-10-Methylenetetrahydrofolate ⇌ NAD + 5-Methyltetrahydrofolate in the cytosol. 5-Methyltetrahydrofolate:Nad+ Oxidoreductase (EC 1.5.1.20), encoded by gva:HMPREF0424_0933.
- NADPH + H+ + 5-10-Methylenetetrahydrofolate ⇌ NADP + 5-Methyltetrahydrofolate in the cytosol. 5,10-methylenetetrahydrofolate reductase (FADH)-(NADP) (EC 1.5.1.20), encoded by gva:HMPREF0424_0933.
- L-Methionyl-tRNA + 10-Formyltetrahydrofolate ⇌ N-Formylmethionyl-tRNA + H+ + Tetrahydrofolate in the cytosol. 10-Formyltetrahydrofolate:L-methionyl-tRNA N-formyltransferase (EC 2.1.2.9), encoded by tmr:Tmar_0918 or thep:DYI95_004580 or gva:HMPREF0424_0899.
- ATP + Formate + Tetrahydrofolate ⇌ ADP + Phosphate + 10-Formyltetrahydrofolate in the cytosol. Formate--Tetrahydrofolate Ligase (EC 6.3.4.3), encoded by gva:HMPREF0424_1261.
- Folate + 2 NADPH + 2 H+ ⇌ 2 NADP + Tetrahydrofolate in the cytosol. 5,6,7,8-Tetrahydrofolate:Nadp+ Oxidoreductase (EC 1.5.1.3), encoded by gva:HMPREF0424_0405.
- NADP + Tetrahydrofolate ⇌ NADPH + H+ + Dihydrofolate in the cytosol. 5,6,7,8-tetrahydrofolate:NADP+ oxidoreductase (EC 1.5.1.3), encoded by gva:HMPREF0424_0405.
- NAD + Dihydrofolate ⇌ NADH + H+ + Folate in the cytosol. Dihydrofolate:NAD+ oxidoreductase (EC 1.5.1.3), encoded by gva:HMPREF0424_0405.
- 2 NAD + Tetrahydrofolate ⇌ 2 NADH + 2 H+ + Folate in the cytosol. 5,6,7,8-Tetrahydrofolate:NAD+ oxidoreductase (EC 1.5.1.3), encoded by gva:HMPREF0424_0405.
- NADP + Dihydrofolate ⇌ NADPH + H+ + Folate in the cytosol. Dihydrofolate:NADP+ oxidoreductase (EC 1.5.1.3), encoded by gva:HMPREF0424_0405.
- NADH + H+ + Dihydrofolate ⇌ NAD + Tetrahydrofolate in the cytosol. 5,6,7,8-Tetrahydrofolate:NAD+ oxidoreductase (EC 1.5.1.3), encoded by gva:HMPREF0424_0405.